Butanoate metabolism in Klebsiella michiganensis
Subsystem of 1134687.230 (emmamglass/ProbioticsAndWomensHealth), a genome-scale metabolic model of Klebsiella michiganensis. It holds 9 reactions and 10 genes.
The model file names no subsystems; reactions are grouped by the subsystem or pathway that their identifiers have in BiGG, VMH, KEGG or MetaCyc, so a group may be only a fragment of its pathway.
Identifiers like klw:DA718_20560 are KEGG genes, often of other species, which seem to stand in for this genome's matching genes.

reaction | equation | compartment | EC | gene rule | PMID
(S,S)-Butane-2,3-diol:NAD+ oxidoreductase | (S,S)-2,3-Butanediol + NAD <=> NADH + H+ + ACTN | cytosol | 1.1.1.76 | klw:DA718_20560 or koc:AB185_11960 or koe:A225_3354 | -
Acetoin:NAD+ oxidoreductase | ACTN + NAD <=> DTYL + NADH + H+ | cytosol | 1.1.1.-, 1.1.1.304, 1.1.1.5 | klw:DA718_20560 or koc:AB185_11960 or koe:A225_3354 | -
(R)-Acetoin:NAD+ oxidoreductase | (-)-acetoin + NAD <=> NADH + H+ + DTYL | cytosol | 1.1.1.303 | klw:DA718_20560 or koc:AB185_11960 or koe:A225_3354 | -
(R,R)-Butane-2,3-diol:NAD+ oxidoreductase | BDOH + NAD <=> NADH + H+ + ACTN | cytosol | 1.1.1.4 | klw:DA718_20560 or koc:AB185_11960 or koe:A225_3354 | -
RXN-8889 | 4-Hydroxybutanoate + Acetyl-CoA <=> 4-Hydroxybutyryl-CoA + Acetate | cytosol | 2.8.3.- | arf:AR1Y2_2846 | -
butanal dehydrogenase | Butanal + NAD + CoA <=> NADH + H+ + Butyryl-CoA | cytosol | 1.2.1.10, 1.2.1.57, 1.2.1.87 | str:Sterm_1044 or kom:HR38_20970 or koc:AB185_18845 | -
Butanoyl-Coa:Phosphate Butanoyltransferase | Butyryl-CoA + Phosphate <=> Butanoylphosphate + CoA | cytosol | 2.3.1.19 | gem:GM21_1110 | -
(S)-2-Hydroxy-2-Methyl-3-Oxobutanoate Carboxy-Lyase | H+ + (2S)-2-hydroxy-2-methyl-3-oxobutanoate => CO2 + (-)-acetoin | cytosol | 4.1.1.5 | kox:KOX_22365 | -
(R)-Malate:NAD+ oxidoreductase (decarboxylating) | D-Malate + NAD <=> NADH + CO2 + Pyruvate | cytosol | 1.1.1.83 | koe:A225_2229 | -